AGORA2 Acinetobacter baumannii ATCC 19606: Folate metabolism
Organism: Acinetobacter baumannii ATCC 19606
24 reactions and 21 genes.

1. 4-amino-4-deoxychorismate synthase, EC 2.6.1.85
   chorismate + L-glutamine => 4-amino-4-deoxychorismate + L-glutamate  (cytosol)
   Genes: 575584.3.1166_22.peg or 575584.3.2093_21.peg

2. 4-aminobenzoate synthase, EC 4.1.3.38
   4-amino-4-deoxychorismate => 4-Aminobenzoate + proton + Pyruvate  (cytosol)
   Genes: 575584.3.2305.peg

3. dihydropteroate synthase, EC 2.5.1.15
   2-Amino-4-hydroxy-6-hydroxymethyl-7,8-dihydropteridine + 4-Aminobenzoate => Dihydropteroate + Water  (cytosol)
   Genes: DJ41_RS13790

4. dihydrofolate synthase, EC 6.3.2.12
   ATP + Dihydropteroate + L-glutamate => ADP + 7,8-Dihydrofolate + proton + hydrogenphosphate  (cytosol)
   Genes: 575584.3.2697_11_19.peg

5. dihydrofolate reductase, EC 1.5.1.3
   7,8-Dihydrofolate + Nicotinamide adenine dinucleotide phosphate <=> Folate + Nicotinamide adenine dinucleotide phosphate - reduced  (cytosol)
   Genes: DJ41_RS07645

6. Dihydrofolate Reductase, EC 1.5.1.3
   7,8-Dihydrofolate + proton + Nicotinamide adenine dinucleotide phosphate - reduced <=> Nicotinamide adenine dinucleotide phosphate + 5,6,7,8-Tetrahydrofolate  (cytosol)
   Genes: 575584.3.1747_12.peg

7. TetrahydrofolateL-glutamate gamma-ligase (ADP-forming), EC 6.3.2.17
   ATP + L-glutamate + 5,6,7,8-Tetrahydrofolate => ADP + proton + hydrogenphosphate + Tetrahydrofolyl-[Glu](2)  (cytosol)
   Genes: 575584.3.2697_11_19.peg

8. dihydropteroate synthase, EC 2.5.1.15
   2-Amino-4-hydroxy-6-hydroxymethyl-7,8-dihydropteridine diphosphate + 4-Aminobenzoate => Dihydropteroate + Diphosphate  (cytosol)
   Genes: 575584.3.2194.peg

9. Folylpolyglutamate Synthetase (10Fthf), EC 6.3.2.17
   10-Formyltetrahydrofolate + ATP + 4 L-glutamate => 10-formyltetrahydrofolate-[Glu](5) + ADP + 3 Water + proton + hydrogenphosphate  (cytosol)
   Genes: DJ41_RS12840 and DJ41_RS12840

10. alkaline phosphatase (Dihydroneopterin), EC 3.1.3.1
   7,8-dihydroneopterin 3-triphosphate(4-) + 3 Water => Dihydroneopterin + 2 proton + 3 hydrogenphosphate  (cytosol)
   Genes: DJ41_RS21275 or DJ41_RS07565

11. dihydroneopterin aldolase, EC 4.1.2.25
   Dihydroneopterin => 2-Amino-4-hydroxy-6-hydroxymethyl-7,8-dihydropteridine + glycolaldehyde  (cytosol)
   Genes: 575584.3.986_7.peg

12. 2-amino-4-hydroxy-6-hydroxymethyldihydropteridine diphosphokinase, EC 2.7.6.3
   2-Amino-4-hydroxy-6-hydroxymethyl-7,8-dihydropteridine + ATP => 2-Amino-4-hydroxy-6-hydroxymethyl-7,8-dihydropteridine diphosphate + AMP + proton  (cytosol)
   Genes: 575584.3.1637.peg or 575584.3.987.peg

13. Meso-diaminopimelate D-dehydrogenase, EC 1.4.1.16
   meso-2,6-Diaminoheptanedioate + Water + Nicotinamide adenine dinucleotide phosphate <=> proton + L-2-Amino-6-oxopimelate + Nicotinamide adenine dinucleotide phosphate - reduced + Ammonium  (cytosol)
   Genes: 575584.3.2238.peg

14. Dihydroneopterin triphosphate pyrophosphatase, EC 3.6.1.-
   7,8-dihydroneopterin 3-triphosphate(4-) + Water => Dihydroneopterin monophosphate + proton + Diphosphate  (cytosol)

15. Dihydroneopterin monophosphate dephosphorylase, EC 3.6.1.-
   Dihydroneopterin monophosphate + Water => Dihydroneopterin + hydrogenphosphate  (cytosol)

16. 5-Formethyltetrahydrofolate Cyclo-Ligase, EC 6.3.3.2
   5-formyltetrahydrofolate(2-) + ATP => ADP + 5,10-Methenyltetrahydrofolate + hydrogenphosphate  (cytosol)
   Genes: DJ41_RS05795

17. Methenyltetrahydrofolate Cyclohydrolase, EC 3.5.4.9
   Water + 5,10-Methenyltetrahydrofolate <=> 10-Formyltetrahydrofolate + proton  (cytosol)
   Genes: DJ41_RS13825 and DJ41_RS13825

18. formyltetrahydrofolate deformylase, EC 3.5.1.10
   10-Formyltetrahydrofolate + Water => Formate + proton + 5,6,7,8-Tetrahydrofolate  (cytosol)
   Genes: DJ41_RS07675

19. Methylenetetrahydrofolate Dehydrogenase (NADP), EC 1.5.1.5
   5,10-Methylenetetrahydrofolate + Nicotinamide adenine dinucleotide phosphate <=> 5,10-Methenyltetrahydrofolate + Nicotinamide adenine dinucleotide phosphate - reduced  (cytosol)
   Genes: DJ41_RS13825 and DJ41_RS13825

20. methylenetetrahydrofolate reductase NADPH2, EC 1.5.1.20
   5-Methyltetrahydrofolate + Nicotinamide adenine dinucleotide phosphate <=> 2 proton + 5,10-Methylenetetrahydrofolate + Nicotinamide adenine dinucleotide phosphate - reduced  (cytosol)
   Genes: DJ41_RS15250 or DJ41_RS18345

21. GTP 7, 8-8, 9-Dihydrolase, EC 3.5.4.16
   GTP + Water => Formamidopyrimidine nucleoside triphosphate  (cytosol)
   Genes: DJ41_RS15110

22. Formamidopyrimidine Nucleoside Triphosphate 7, 8-8, 9-Dihydrolase, EC 3.5.4.16
   Formamidopyrimidine nucleoside triphosphate + Water => 2,5-Diaminopyrimidine nucleoside triphosphate + Formate + proton  (cytosol)
   Genes: DJ41_RS15110

23. GTP 7, 8-8, 9-Dihydrolase, EC 3.5.4.16
   2,5-Diaminopyrimidine nucleoside triphosphate => 2,5-Diamino-6-(5-triphosphoryl-3,4-trihydroxy-2-oxopentyl)- amino-4-oxopyrimidine  (cytosol)
   Genes: DJ41_RS15110

24. 2-Amino-4-Hydroxy-6- (Erythro-1, 2, 3-Trihydroxypropyl) Dihydropteridine Triphosphate 7, 8-8, 9-Dihydrolase, EC 3.5.4.16
   7,8-dihydroneopterin 3-triphosphate(4-) + Water => 2,5-Diamino-6-(5-triphosphoryl-3,4-trihydroxy-2-oxopentyl)- amino-4-oxopyrimidine  (cytosol)
   Genes: DJ41_RS15110